One subsystem of modelPP_Glucoseoxidase (edkerk/pcSecYeastSpecies), a genome-scale metabolic model of Komagataella phaffii GS115: 6212 reactions and 186 genes (part 26 of 31).
The model file names no subsystems; reactions are grouped by the subsystem or pathway that their identifiers have in BiGG, VMH, KEGG or MetaCyc, so a group may be only a fragment of its pathway.

- PAS_chr4_0953_mature [endoplasmic reticulum] -> PAS_chr4_0953_folding [endoplasmic reticulum membrane]. PAS_chr4_0953_GPI_G6_mature_GLER3_final demand, no gene assigned.
- PAS_chr4_0953_folding [endoplasmic reticulum membrane] -> C22STDSx_no_1_fwd_complex [cytoplasm]. C22STDSx_no_1_fwd_complex_formation, no gene assigned.
- PAS_chr4_0953_folding [endoplasmic reticulum membrane] -> LNS14DMx_no_2_fwd_complex [cytoplasm]. LNS14DMx_no_2_fwd_complex_formation, no gene assigned.
- PAS_chr4_0953_folding [endoplasmic reticulum membrane] -> SQLErx_no_2_fwd_complex [cytoplasm]. SQLErx_no_2_fwd_complex_formation, no gene assigned.
- PAS_chr4_0960_peptide [cytoplasm] -> PAS_chr4_0960_peptide [mitochondrion]. Importing PAS_chr4_0960 into m, no gene assigned.
- PAS_chr4_0960_subunit [mitochondrion] -> PAS_chr4_0960_subunit [cytoplasm]. export PAS_chr4_0960 subunit from m, no gene assigned.
- 14 H2O [cytoplasm] + 14 ATP [cytoplasm] + PAS_chr4_0994_translocate_3 [cytoplasm] -> 14 H+ [cytoplasm] + 14 Phosphate [cytoplasm] + 14 ADP [cytoplasm] + PAS_chr4_0994 [endoplasmic reticulum]. PAS_chr4_0994_Post_translation_PSTA_sec_BIP_NEFS_complex, no gene assigned.
- H2O [cytoplasm] + PAS_chr4_0994_translocate_3 [cytoplasm] -> PAS_chr4_0994 [endoplasmic reticulum] + PAS_chr4_0994_sp [endoplasmic reticulum]. PAS_chr4_0994_Signal peptidase, no gene assigned.
- PAS_chr4_0994_sp [endoplasmic reticulum] -> PAS_chr4_0994_sp [cytoplasm]. PAS_chr4_0994_export sp to cytosol, no gene assigned.
- 8 Ubiquitin_for_Transfer [cytoplasm] + PAS_chr4_0994_M9_misf_G5 [endoplasmic reticulum] -> 8 Ubiquitin [cytoplasm] + PAS_chr4_0994_M9_misf_G6 [cytoplasm]. PAS_chr4_0994_M9_Survaliancecplx formation of misfoled protein_Yos9p_Hrd1p_Hrd3p, no gene assigned.
- PAS_chr4_0994_M9_misf_G6 [cytoplasm] -> 4 N-Acetyl-D-glucosamine 1-phosphate [cytoplasm] + 14 D-Mannose [endoplasmic reticulum] + PAS_chr4_0994_misfolding [cytoplasm]. PAS chr4 0994 M9 ERAD sec Dsk2p Rad23p Png1p Uba1p complex, no gene assigned.
- PAS_chr4_0994_M8_COP_coated [endoplasmic reticulum] -> PAS_chr4_0994_M8_COP_coated [cytoplasm]. PAS_chr4_0994_M8_COPII_common_ERGLA_Sec12p_Sar1p_Sec23p_Sec24p_Erv29p COPII formation, no gene assigned.
- H2O [cytoplasm] + GTP [cytoplasm] + PAS_chr4_0994_M8_COP_coated [cytoplasm] -> H+ [cytoplasm] + Phosphate [cytoplasm] + GDP [cytoplasm] + PAS_chr4_0994_M8 [Golgi]. PAS_chr4_0994_M8_COPII_common_ERGLA_Ypt1p_Uso1p_Bet3p_Bet5p_Trs20p_Trs23p_Trs31p_Trs33p COPII fusion, no gene assigned.
- PAS_chr4_0994_M8_GNG_G4_mature [Golgi] -> PAS_chr4_0994_folding [cytoplasm]. PAS chr4 0994 M8 GNG G4 mature transportFromGolgiToOthercompartment, no gene assigned.
- PAS_chr4_0650_folding [cytoplasm] + PAS_chr3_0509_folding [cytoplasm] + PAS_chr4_0322_folding [cytoplasm] + PAS_chr3_0534_folding [cytoplasm] + PAS_chr1-4_0134_folding [cytoplasm] + PAS_chr1-4_0210_folding [cytoplasm] -> sec_SRPC_complex [endoplasmic reticulum membrane]. sec_SRPC_complex_formation, no gene assigned.
- PAS_chr4_0552_folding [cytoplasm] + PAS_chr2-2_0066_folding [cytoplasm] + PAS_chr1-4_0091_folding [mitochondrion] -> sec_Ssa1_Ydj1_Snl1_complex [endoplasmic reticulum membrane]. sec_Ssa1_Ydj1_Snl1_complex_formation, no gene assigned.
- PAS_chr2-1_0892_folding [cytoplasm] + PAS_chr2-2_0445_folding [nucleus] + PAS_chr1-3_0053_folding [cytoplasm] + PAS_chr3_0856_folding [cytoplasm] -> sec_Dsk2p_Rad23p_Png1p_Uba1p_complex [cytoplasm]. sec_Dsk2p_Rad23p_Png1p_Uba1p_complex_formation, no gene assigned.
- PAS_chr2-1_0892_folding [cytoplasm] + PAS_chr2-2_0445_folding [nucleus] + PAS_chr3_0856_folding [cytoplasm] -> sec_Dsk2p_Rad23p_Uba1p_complex [cytoplasm]. sec_Dsk2p_Rad23p_Uba1p_complex_formation, no gene assigned.
- AT250_GQ_6800866_peptide [cytoplasm] -> AT250_GQ_6800866_peptide [endoplasmic reticulum]. Importing AT250_GQ_6800866 into er, no gene assigned.
- AT250_GQ_6800866_subunit [endoplasmic reticulum] -> AT250_GQ_6800866_subunit [cytoplasm]. export AT250_GQ_6800866 subunit from er, no gene assigned.
- AT250_GQ_6801396_peptide [cytoplasm] -> AT250_GQ_6801396_peptide [nucleus]. Importing AT250_GQ_6801396 into n, no gene assigned.
- AT250_GQ_6801396_subunit [nucleus] -> AT250_GQ_6801396_subunit [cytoplasm]. export AT250_GQ_6801396 subunit from n, no gene assigned.
- AT250_GQ_6804378_peptide [cytoplasm] -> AT250_GQ_6804378_peptide [endoplasmic reticulum membrane]. Importing AT250_GQ_6804378 into erm, no gene assigned.
- AT250_GQ_6804378_subunit [endoplasmic reticulum membrane] -> AT250_GQ_6804378_subunit [cytoplasm]. export AT250_GQ_6804378 subunit from erm, no gene assigned.
- H2O [cytoplasm] + AT250_GQ_6805290_translocate_3 [cytoplasm] -> AT250_GQ_6805290 [endoplasmic reticulum] + AT250_GQ_6805290_sp [endoplasmic reticulum]. AT250_GQ_6805290 Signal peptidase, no gene assigned.
- AT250_GQ_6805290_sp [endoplasmic reticulum] -> AT250_GQ_6805290_sp [cytoplasm]. AT250_GQ_6805290_export sp to cytosol, no gene assigned.
- 8 Ubiquitin_for_Transfer [cytoplasm] + AT250_GQ_6805290_M9_misf_G5 [endoplasmic reticulum] -> 8 Ubiquitin [cytoplasm] + AT250_GQ_6805290_M9_misf_G6 [cytoplasm]. AT250 GQ 6805290 M9 ERADM sec Sbh1p Sss1p Ssh1p Cdc48p Ubx2p Ufd1p Npl4p complex, no gene assigned.
- AT250_GQ_6805290_M9_misf_G6 [cytoplasm] -> 16 N-Acetyl-D-glucosamine 1-phosphate [cytoplasm] + 56 D-Mannose [endoplasmic reticulum] + AT250_GQ_6805290_misfolding [cytoplasm]. AT250 GQ 6805290 M9 ERAD sec Dsk2p Rad23p Png1p Uba1p complex, no gene assigned.
- AT250_GQ_6805290_M8_COP_coated [endoplasmic reticulum] -> AT250_GQ_6805290_M8_COP_coated [cytoplasm]. AT250_GQ_6805290_M8_COPII_common_ERGLA_Sec12p_Sar1p_Sec23p_Sec24p_Erv29p COPII formation, no gene assigned.
- H2O [cytoplasm] + GTP [cytoplasm] + AT250_GQ_6805290_M8_COP_coated [cytoplasm] -> H+ [cytoplasm] + Phosphate [cytoplasm] + GDP [cytoplasm] + AT250_GQ_6805290_M8 [Golgi]. AT250_GQ_6805290_M8_COPII_common_ERGLA_Ypt1p_Uso1p_bug1p_Bet3p_Bet5p_Trs20p_Trs23p_Trs31p_Trs33p COPII fusion, no gene assigned.
- 2 H2O [cytoplasm] + 2 GTP [cytoplasm] + AT250_GQ_6805290_M8_GNG_G4_mature [Golgi] -> 2 H+ [cytoplasm] + 2 Phosphate [cytoplasm] + 2 GDP [cytoplasm] + AT250_GQ_6805290_M8_GNG_G4_mature_COPI_G1 [cytoplasm]. AT250 GQ 6805290 M8 GNG G4 mature GLER COPI formation Arf1p Gea2p Rer1p Erd2p Cop1p Sec26p Sec27p Sec21p Ret2p Sec28p Ret3p, no gene assigned.
- AT250_GQ_6805290_M8_GNG_G4_mature_COPI_G1 [cytoplasm] -> AT250_GQ_6805290_mature [endoplasmic reticulum]. AT250 GQ 6805290 M8 GNG G4 mature GLER COPI uncoating and fission Rer1p Ret2p Cop1p Sec27p Sec21p Bet1p, no gene assigned.
- AT250_GQ_6805290_mature [endoplasmic reticulum] -> AT250_GQ_6805290_folding [endoplasmic reticulum membrane]. AT250_GQ_6805290_M8_GNG_G4_mature_GLER3_final demand, no gene assigned.
- 23 H2O [cytoplasm] + 23 ATP [cytoplasm] + PAS_FragB_0027_translocate_3 [cytoplasm] -> 23 H+ [cytoplasm] + 23 Phosphate [cytoplasm] + 23 ADP [cytoplasm] + PAS_FragB_0027 [endoplasmic reticulum]. PAS_FragB_0027_Post_translation_PSTA_sec_BIP_NEFS_complex, no gene assigned.
- H2O [cytoplasm] + PAS_FragB_0027_translocate_3 [cytoplasm] -> PAS_FragB_0027 [endoplasmic reticulum] + PAS_FragB_0027_sp [endoplasmic reticulum]. PAS_FragB_0027_Signal peptidase, no gene assigned.
- PAS_FragB_0027_sp [endoplasmic reticulum] -> PAS_FragB_0027_sp [cytoplasm]. PAS_FragB_0027_export sp to cytosol, no gene assigned.
- 8 Ubiquitin_for_Transfer [cytoplasm] + PAS_FragB_0027_M9_misf_G5 [endoplasmic reticulum] -> 8 Ubiquitin [cytoplasm] + PAS_FragB_0027_M9_misf_G6 [cytoplasm]. PAS_FragB_0027_M9_Survaliancecplx formation of misfoled protein_Yos9p_Hrd1p_Hrd3p, no gene assigned.
- PAS_FragB_0027_M9_misf_G6 [cytoplasm] -> 2 N-Acetyl-D-glucosamine 1-phosphate [cytoplasm] + 7 D-Mannose [endoplasmic reticulum] + PAS_FragB_0027_misfolding [cytoplasm]. PAS FragB 0027 M9 ERAD sec Dsk2p Rad23p Png1p Uba1p complex, no gene assigned.
- PAS_FragB_0027_M8_COP_coated [endoplasmic reticulum] -> PAS_FragB_0027_M8_COP_coated [cytoplasm]. PAS_FragB_0027_M8_COPII_common_ERGLA_Sec12p_Sar1p_Sec23p_Sec24p_Erv29p COPII formation, no gene assigned.
- H2O [cytoplasm] + GTP [cytoplasm] + PAS_FragB_0027_M8_COP_coated [cytoplasm] -> H+ [cytoplasm] + Phosphate [cytoplasm] + GDP [cytoplasm] + PAS_FragB_0027_M8 [Golgi]. PAS_FragB_0027_M8_COPII_common_ERGLA_Ypt1p_Uso1p_Bet3p_Bet5p_Trs20p_Trs23p_Trs31p_Trs33p COPII fusion, no gene assigned.
- 15 H2O [cytoplasm] + 15 ATP [cytoplasm] + PAS_FragB_0071_translocate_3 [cytoplasm] -> 15 H+ [cytoplasm] + 15 Phosphate [cytoplasm] + 15 ADP [cytoplasm] + PAS_FragB_0071 [endoplasmic reticulum]. PAS_FragB_0071_Post_translation_PSTA_sec_BIP_NEFS_complex, no gene assigned.
- H2O [cytoplasm] + PAS_FragB_0071_translocate_3 [cytoplasm] -> PAS_FragB_0071 [endoplasmic reticulum] + PAS_FragB_0071_sp [endoplasmic reticulum]. PAS_FragB_0071_Signal peptidase, no gene assigned.
- PAS_FragB_0071_sp [endoplasmic reticulum] -> PAS_FragB_0071_sp [cytoplasm]. PAS_FragB_0071_export sp to cytosol, no gene assigned.
- 8 Ubiquitin_for_Transfer [cytoplasm] + PAS_FragB_0071_misf_G5 [endoplasmic reticulum] -> 8 Ubiquitin [cytoplasm] + PAS_FragB_0071_misf_G6 [cytoplasm]. PAS_FragB_0071_ERADM_sec_Sbh1p_Sss1p_Ssh1p_Cdc48p_Ubx2p_Ufd1p_Npl4p_complex, no gene assigned.
- PAS_FragB_0071_COP_coated [endoplasmic reticulum] -> PAS_FragB_0071_COP_coated [cytoplasm]. PAS_FragB_0071_COPII_common_ERGLA_Sec12p_Sar1p_Sec23p_Sec24p_Erv29p COPII formation, no gene assigned.
- H2O [cytoplasm] + GTP [cytoplasm] + PAS_FragB_0071_COP_coated [cytoplasm] -> H+ [cytoplasm] + Phosphate [cytoplasm] + GDP [cytoplasm] + PAS_FragB_0071 [Golgi]. PAS_FragB_0071_COPII_common_ERGLA_Ypt1p_Uso1p_bug1p_Bet3p_Bet5p_Trs20p_Trs23p_Trs31p_Trs33p COPII fusion, no gene assigned.
- 2 H2O [cytoplasm] + 2 GTP [cytoplasm] + PAS_FragB_0071_mature [Golgi] -> 2 H+ [cytoplasm] + 2 Phosphate [cytoplasm] + 2 GDP [cytoplasm] + PAS_FragB_0071_mature_COPI_G1 [cytoplasm]. PAS FragB 0071 mature GLER COPI formation Arf1p Gea2p Rer1p Erd2p Cop1p Sec26p Sec27p Sec21p Ret2p Sec28p Ret3p, no gene assigned.
- PAS_FragB_0071_mature_COPI_G1 [cytoplasm] -> PAS_FragB_0071_mature [endoplasmic reticulum]. PAS FragB 0071 mature GLER COPI uncoating and fission Rer1p Ret2p Cop1p Sec27p Sec21p Bet1p, no gene assigned.
- PAS_FragB_0071_mature [endoplasmic reticulum] -> PAS_FragB_0071_folding [endoplasmic reticulum membrane]. PAS_FragB_0071_mature_GLER3_final demand, no gene assigned.
- PAS_FragB_0071_folding [endoplasmic reticulum membrane] + PAS_chr4_0261_folding [endoplasmic reticulum] + PAS_chr2-1_0417_folding [endoplasmic reticulum membrane] + PAS_chr3_0475_folding [endoplasmic reticulum membrane] + PAS_chr2-2_0427_folding [endoplasmic reticulum membrane] -> sec_GPIR_complex [endoplasmic reticulum membrane]. sec_GPIR_complex_formation, no gene assigned.
- 13 H2O [cytoplasm] + 13 ATP [cytoplasm] + PAS_chr1-1_0011_translocate_3 [cytoplasm] -> 13 H+ [cytoplasm] + 13 Phosphate [cytoplasm] + 13 ADP [cytoplasm] + PAS_chr1-1_0011 [endoplasmic reticulum]. PAS_chr1-1_0011_Post_translation_PSTA_sec_BIP_NEFS_complex, no gene assigned.
- H2O [cytoplasm] + PAS_chr1-1_0011_translocate_3 [cytoplasm] -> PAS_chr1-1_0011 [endoplasmic reticulum] + PAS_chr1-1_0011_sp [endoplasmic reticulum]. PAS_chr1-1_0011_Signal peptidase, no gene assigned.
- PAS_chr1-1_0011_sp [endoplasmic reticulum] -> PAS_chr1-1_0011_sp [cytoplasm]. PAS_chr1-1_0011_export sp to cytosol, no gene assigned.
- 8 Ubiquitin_for_Transfer [cytoplasm] + PAS_chr1-1_0011_DSB_misf_G5 [endoplasmic reticulum] -> 8 Ubiquitin [cytoplasm] + PAS_chr1-1_0011_DSB_misf_G6 [cytoplasm]. PAS_chr1-1_0011_DSB_Survaliancecplx formation of misfoled protein_Yos9p_Hrd1p_Hrd3p, no gene assigned.
- PAS_chr1-1_0011_DSB_COP_coated [endoplasmic reticulum] -> PAS_chr1-1_0011_DSB_COP_coated [cytoplasm]. PAS_chr1-1_0011_DSB_COPII_common_ERGLA_Sec12p_Sar1p_Sec23p_Sec24p_Erv29p COPII formation, no gene assigned.
- H2O [cytoplasm] + GTP [cytoplasm] + PAS_chr1-1_0011_DSB_COP_coated [cytoplasm] -> H+ [cytoplasm] + Phosphate [cytoplasm] + GDP [cytoplasm] + PAS_chr1-1_0011_DSB [Golgi]. PAS_chr1-1_0011_DSB_COPII_common_ERGLA_Ypt1p_Uso1p_Bet3p_Bet5p_Trs20p_Trs23p_Trs31p_Trs33p COPII fusion, no gene assigned.
- 2 H2O [cytoplasm] + 2 GTP [cytoplasm] + PAS_chr1-1_0011_DSB_mature [Golgi] -> 2 H+ [cytoplasm] + 2 Phosphate [cytoplasm] + 2 GDP [cytoplasm] + PAS_chr1-1_0011_DSB_mature_COPI_G1 [cytoplasm]. PAS chr1-1 0011 DSB mature GLER COPI formation Arf1p Gea2p Rer1p Erd2p Cop1p Sec26p Sec27p Sec21p Ret2p Sec28p Ret3p, no gene assigned.
- PAS_chr1-1_0011_DSB_mature_COPI_G1 [cytoplasm] -> PAS_chr1-1_0011_mature [endoplasmic reticulum]. PAS chr1-1 0011 DSB mature GLER COPI uncoating and fission Rer1p Ret2p Cop1p Sec27p Sec21p Bet1p, no gene assigned.
- PAS_chr1-1_0011_mature [endoplasmic reticulum] -> PAS_chr1-1_0011_folding [endoplasmic reticulum membrane]. PAS_chr1-1_0011_DSB_mature_GLER3_final demand, no gene assigned.
- PAS_chr4_0844_folding [endoplasmic reticulum] + PAS_chr3_0338_folding [endoplasmic reticulum membrane] + PAS_chr1-1_0011_folding [endoplasmic reticulum membrane] -> sec_PDI1_ERV2_Ero1p_complex [endoplasmic reticulum]. sec_PDI1_ERV2_Ero1p_complex_formation, no gene assigned.
- PAS_chr4_0844_folding [endoplasmic reticulum] + PAS_chr1-1_0011_folding [endoplasmic reticulum membrane] -> sec_pdi1p_ero1p_complex [endoplasmic reticulum]. sec_pdi1p_ero1p_complex_formation, no gene assigned.
- 2 H2O [cytoplasm] + 2 ATP [cytoplasm] + PAS_chr1-1_0023_translocate_3 [cytoplasm] -> 2 H+ [cytoplasm] + 2 Phosphate [cytoplasm] + 2 ADP [cytoplasm] + PAS_chr1-1_0023 [endoplasmic reticulum]. PAS_chr1-1_0023_Post_translation_PSTA_sec_BIP_NEFS_complex, no gene assigned.
- H2O [cytoplasm] + PAS_chr1-1_0023_translocate_3 [cytoplasm] -> PAS_chr1-1_0023 [endoplasmic reticulum] + PAS_chr1-1_0023_sp [endoplasmic reticulum]. PAS_chr1-1_0023_Signal peptidase, no gene assigned.
- PAS_chr1-1_0023_sp [endoplasmic reticulum] -> PAS_chr1-1_0023_sp [cytoplasm]. PAS_chr1-1_0023_export sp to cytosol, no gene assigned.
- 8 Ubiquitin_for_Transfer [cytoplasm] + PAS_chr1-1_0023_misf_G5 [endoplasmic reticulum] -> 8 Ubiquitin [cytoplasm] + PAS_chr1-1_0023_misf_G6 [cytoplasm]. PAS_chr1-1_0023_ERADM_sec_Sbh1p_Sss1p_Ssh1p_Cdc48p_Ubx2p_Ufd1p_Npl4p_complex, no gene assigned.
- PAS_chr1-1_0023_COP_coated [endoplasmic reticulum] -> PAS_chr1-1_0023_COP_coated [cytoplasm]. PAS_chr1-1_0023_COPII_common_ERGLA_Sec12p_Sar1p_Sec23p_Sec24p_Erv29p COPII formation, no gene assigned.
- H2O [cytoplasm] + GTP [cytoplasm] + PAS_chr1-1_0023_COP_coated [cytoplasm] -> H+ [cytoplasm] + Phosphate [cytoplasm] + GDP [cytoplasm] + PAS_chr1-1_0023 [Golgi]. PAS_chr1-1_0023_COPII_common_ERGLA_Ypt1p_Uso1p_bug1p_Bet3p_Bet5p_Trs20p_Trs23p_Trs31p_Trs33p COPII fusion, no gene assigned.
- 2 H2O [cytoplasm] + 2 GTP [cytoplasm] + PAS_chr1-1_0023_mature [Golgi] -> 2 H+ [cytoplasm] + 2 Phosphate [cytoplasm] + 2 GDP [cytoplasm] + PAS_chr1-1_0023_mature_COPI_G1 [cytoplasm]. PAS chr1-1 0023 mature GLER COPI formation Arf1p Gea2p Rer1p Erd2p Cop1p Sec26p Sec27p Sec21p Ret2p Sec28p Ret3p, no gene assigned.
- PAS_chr1-1_0023_mature_COPI_G1 [cytoplasm] -> PAS_chr1-1_0023_mature [endoplasmic reticulum]. PAS chr1-1 0023 mature GLER COPI uncoating and fission Rer1p Ret2p Cop1p Sec27p Sec21p Bet1p, no gene assigned.
- PAS_chr1-1_0023_mature [endoplasmic reticulum] -> PAS_chr1-1_0023_folding [endoplasmic reticulum membrane]. PAS_chr1-1_0023_mature_GLER3_final demand, no gene assigned.
- PAS_chr2-2_0210_folding [endoplasmic reticulum membrane] + PAS_chr1-3_0202_folding [endoplasmic reticulum membrane] + PAS_chr1-1_0023_folding [endoplasmic reticulum membrane] + PAS_chr2-1_0433_folding [endoplasmic reticulum membrane] + PAS_chr3_1014_folding [endoplasmic reticulum membrane] + PAS_chr4_0395_folding [endoplasmic reticulum membrane] + PAS_chr2-1_0448_folding [cytoplasm] -> sec_SEC61SEC63C_complex [endoplasmic reticulum membrane]. sec_SEC61SEC63C_complex_formation, no gene assigned.
- PAS_FragD_0026_folding [cytoplasm] + PAS_chr2-2_0210_folding [endoplasmic reticulum membrane] + PAS_chr1-1_0023_folding [endoplasmic reticulum membrane] + PAS_chr1-4_0629_folding [endoplasmic reticulum membrane] + PAS_chr1-1_0084_folding [endoplasmic reticulum membrane] + PAS_chr1-1_0367_folding [cytoplasm] + AT250_GQ_6801396_folding [nucleus] -> sec_Sbh1p_Sss1p_Ssh1p_Cdc48p_Ubx2p_Ufd1p_Npl4p_complex [endoplasmic reticulum membrane]. sec_Sbh1p_Sss1p_Ssh1p_Cdc48p_Ubx2p_Ufd1p_Npl4p_complex_formation, no gene assigned.
- 18 H2O [cytoplasm] + 18 ATP [cytoplasm] + PAS_chr1-1_0035_translocate_3 [cytoplasm] -> 18 H+ [cytoplasm] + 18 Phosphate [cytoplasm] + 18 ADP [cytoplasm] + PAS_chr1-1_0035 [endoplasmic reticulum]. PAS_chr1-1_0035_Post_translation_PSTA_sec_BIP_NEFS_complex, no gene assigned.
- H2O [cytoplasm] + PAS_chr1-1_0035_translocate_3 [cytoplasm] -> PAS_chr1-1_0035 [endoplasmic reticulum] + PAS_chr1-1_0035_sp [endoplasmic reticulum]. PAS_chr1-1_0035_Signal peptidase, no gene assigned.
- PAS_chr1-1_0035_sp [endoplasmic reticulum] -> PAS_chr1-1_0035_sp [cytoplasm]. PAS_chr1-1_0035_export sp to cytosol, no gene assigned.
- 8 Ubiquitin_for_Transfer [cytoplasm] + PAS_chr1-1_0035_misf_G5 [endoplasmic reticulum] -> 8 Ubiquitin [cytoplasm] + PAS_chr1-1_0035_misf_G6 [cytoplasm]. PAS_chr1-1_0035_Survaliancecplx formation of misfoled protein_Yos9p_Hrd1p_Hrd3p, no gene assigned.
- PAS_chr1-1_0035_COP_coated [endoplasmic reticulum] -> PAS_chr1-1_0035_COP_coated [cytoplasm]. PAS_chr1-1_0035_COPII_common_ERGLA_Sec12p_Sar1p_Sec23p_Sec24p_Erv29p COPII formation, no gene assigned.
- H2O [cytoplasm] + GTP [cytoplasm] + PAS_chr1-1_0035_COP_coated [cytoplasm] -> H+ [cytoplasm] + Phosphate [cytoplasm] + GDP [cytoplasm] + PAS_chr1-1_0035 [Golgi]. PAS_chr1-1_0035_COPII_common_ERGLA_Ypt1p_Uso1p_Bet3p_Bet5p_Trs20p_Trs23p_Trs31p_Trs33p COPII fusion, no gene assigned.
- PAS_chr1-1_0035_mature [Golgi] -> PAS_chr1-1_0035_folding [cytoplasm]. PAS chr1-1 0035 mature transportFromGolgiToOthercompartment, no gene assigned.
- PAS_chr1-3_0161_folding [endoplasmic reticulum membrane] + PAS_chr1-3_0236_folding [endoplasmic reticulum membrane] + PAS_chr1-1_0294_folding [cytoplasm] + PAS_chr1-1_0181_folding [cytoplasm] + PAS_chr4_0225_folding [cytoplasm] + PAS_chr1-1_0035_folding [cytoplasm] -> sec_Rer1p_Ret2p_Cop1p_Sec27p_Sec21p_Bet1p_complex [Golgi membrane]. sec_Rer1p_Ret2p_Cop1p_Sec27p_Sec21p_Bet1p_complex_formation, no gene assigned.
- 13 H2O [cytoplasm] + 13 ATP [cytoplasm] + PAS_chr1-1_0084_translocate_3 [cytoplasm] -> 13 H+ [cytoplasm] + 13 Phosphate [cytoplasm] + 13 ADP [cytoplasm] + PAS_chr1-1_0084 [endoplasmic reticulum]. PAS_chr1-1_0084_Post_translation_PSTA_sec_BIP_NEFS_complex, no gene assigned.
- H2O [cytoplasm] + PAS_chr1-1_0084_translocate_3 [cytoplasm] -> PAS_chr1-1_0084 [endoplasmic reticulum] + PAS_chr1-1_0084_sp [endoplasmic reticulum]. PAS_chr1-1_0084_Signal peptidase, no gene assigned.
- PAS_chr1-1_0084_sp [endoplasmic reticulum] -> PAS_chr1-1_0084_sp [cytoplasm]. PAS_chr1-1_0084_export sp to cytosol, no gene assigned.
- 8 Ubiquitin_for_Transfer [cytoplasm] + PAS_chr1-1_0084_OG_M1_misf_G5 [endoplasmic reticulum] -> 8 Ubiquitin [cytoplasm] + PAS_chr1-1_0084_OG_M1_misf_G6 [cytoplasm]. PAS chr1-1 0084 OG M1 ERADM sec Sbh1p Sss1p Ssh1p Cdc48p Ubx2p Ufd1p Npl4p complex, no gene assigned.
- PAS_chr1-1_0084_OG_M1_misf_G6 [cytoplasm] -> 2 D-Mannose [endoplasmic reticulum] + PAS_chr1-1_0084_misfolding [cytoplasm]. PAS chr1-1 0084 OG M1 ERAD sec Dsk2p Rad23p Png1p Uba1p complex, no gene assigned.
- PAS_chr1-1_0084_OG_M1_COP_coated [endoplasmic reticulum] -> PAS_chr1-1_0084_OG_M1_COP_coated [cytoplasm]. PAS_chr1-1_0084_OG_M1_COPII_common_ERGLA_Sec12p_Sar1p_Sec23p_Sec24p_Erv29p COPII formation, no gene assigned.
- H2O [cytoplasm] + GTP [cytoplasm] + PAS_chr1-1_0084_OG_M1_COP_coated [cytoplasm] -> H+ [cytoplasm] + Phosphate [cytoplasm] + GDP [cytoplasm] + PAS_chr1-1_0084_OG_M1 [Golgi]. PAS_chr1-1_0084_OG_M1_COPII_common_ERGLA_Ypt1p_Uso1p_bug1p_Bet3p_Bet5p_Trs20p_Trs23p_Trs31p_Trs33p COPII fusion, no gene assigned.
- 2 H2O [cytoplasm] + 2 GTP [cytoplasm] + PAS_chr1-1_0084_OG_M1_GOG_G1_mature [Golgi] -> 2 H+ [cytoplasm] + 2 Phosphate [cytoplasm] + 2 GDP [cytoplasm] + PAS_chr1-1_0084_OG_M1_GOG_G1_mature_COPI_G1 [cytoplasm]. PAS chr1-1 0084 OG M1 GOG G1 mature GLER COPI formation Arf1p Gea2p Rer1p Erd2p Cop1p Sec26p Sec27p Sec21p Ret2p Sec28p Ret3p, no gene assigned.
- PAS_chr1-1_0084_OG_M1_GOG_G1_mature_COPI_G1 [cytoplasm] -> PAS_chr1-1_0084_mature [endoplasmic reticulum]. PAS chr1-1 0084 OG M1 GOG G1 mature GLER COPI uncoating and fission Rer1p Ret2p Cop1p Sec27p Sec21p Bet1p, no gene assigned.
- PAS_chr1-1_0084_mature [endoplasmic reticulum] -> PAS_chr1-1_0084_folding [endoplasmic reticulum membrane]. PAS_chr1-1_0084_OG_M1_GOG_G1_mature_GLER3_final demand, no gene assigned.
- 24 H2O [cytoplasm] + 24 ATP [cytoplasm] + PAS_chr1-1_0123_translocate_3 [cytoplasm] -> 24 H+ [cytoplasm] + 24 Phosphate [cytoplasm] + 24 ADP [cytoplasm] + PAS_chr1-1_0123 [endoplasmic reticulum]. PAS_chr1-1_0123_Post_translation_PSTA_sec_BIP_NEFS_complex, no gene assigned.
- H2O [cytoplasm] + PAS_chr1-1_0123_translocate_3 [cytoplasm] -> PAS_chr1-1_0123 [endoplasmic reticulum] + PAS_chr1-1_0123_sp [endoplasmic reticulum]. PAS_chr1-1_0123_Signal peptidase, no gene assigned.
- PAS_chr1-1_0123_sp [endoplasmic reticulum] -> PAS_chr1-1_0123_sp [cytoplasm]. PAS_chr1-1_0123_export sp to cytosol, no gene assigned.
- 8 Ubiquitin_for_Transfer [cytoplasm] + PAS_chr1-1_0123_OG_M1_M9_misf_G5 [endoplasmic reticulum] -> 8 Ubiquitin [cytoplasm] + PAS_chr1-1_0123_OG_M1_M9_misf_G6 [cytoplasm]. PAS chr1-1 0123 OG M1 M9 ERADM sec Sbh1p Sss1p Ssh1p Cdc48p Ubx2p Ufd1p Npl4p complex, no gene assigned.
- PAS_chr1-1_0123_OG_M1_M9_misf_G6 [cytoplasm] -> 4 N-Acetyl-D-glucosamine 1-phosphate [cytoplasm] + 15 D-Mannose [endoplasmic reticulum] + PAS_chr1-1_0123_misfolding [cytoplasm]. PAS chr1-1 0123 OG M1 M9 ERAD sec Dsk2p Rad23p Png1p Uba1p complex, no gene assigned.
- PAS_chr1-1_0123_OG_M1_M8_COP_coated [endoplasmic reticulum] -> PAS_chr1-1_0123_OG_M1_M8_COP_coated [cytoplasm]. PAS_chr1-1_0123_OG_M1_M8_COPII_common_ERGLA_Sec12p_Sar1p_Sec23p_Sec24p_Erv29p COPII formation, no gene assigned.
- H2O [cytoplasm] + GTP [cytoplasm] + PAS_chr1-1_0123_OG_M1_M8_COP_coated [cytoplasm] -> H+ [cytoplasm] + Phosphate [cytoplasm] + GDP [cytoplasm] + PAS_chr1-1_0123_OG_M1_M8 [Golgi]. PAS_chr1-1_0123_OG_M1_M8_COPII_common_ERGLA_Ypt1p_Uso1p_bug1p_Bet3p_Bet5p_Trs20p_Trs23p_Trs31p_Trs33p COPII fusion, no gene assigned.
- 2 H2O [cytoplasm] + 2 GTP [cytoplasm] + PAS_chr1-1_0123_OG_M1_M8_GNG_G4_GOG_G1_mature [Golgi] -> 2 H+ [cytoplasm] + 2 Phosphate [cytoplasm] + 2 GDP [cytoplasm] + PAS_chr1-1_0123_OG_M1_M8_GNG_G4_GOG_G1_mature_COPI_G1 [cytoplasm]. PAS chr1-1 0123 OG M1 M8 GNG G4 GOG G1 mature GLER COPI formation Arf1p Gea2p Rer1p Erd2p Cop1p Sec26p Sec27p Sec21p Ret2p Sec28p Ret3p, no gene assigned.
- PAS_chr1-1_0123_OG_M1_M8_GNG_G4_GOG_G1_mature_COPI_G1 [cytoplasm] -> PAS_chr1-1_0123_mature [endoplasmic reticulum]. PAS chr1-1 0123 OG M1 M8 GNG G4 GOG G1 mature GLER COPI uncoating and fission Rer1p Ret2p Cop1p Sec27p Sec21p Bet1p, no gene assigned.
- PAS_chr1-1_0123_mature [endoplasmic reticulum] -> PAS_chr1-1_0123_folding [endoplasmic reticulum membrane]. PAS_chr1-1_0123_OG_M1_M8_GNG_G4_GOG_G1_mature_GLER3_final demand, no gene assigned.
- H2O [cytoplasm] + PAS_chr1-1_0237_translocate_3 [cytoplasm] -> PAS_chr1-1_0237 [endoplasmic reticulum] + PAS_chr1-1_0237_sp [endoplasmic reticulum]. PAS_chr1-1_0237 Signal peptidase, no gene assigned.
- PAS_chr1-1_0237_sp [endoplasmic reticulum] -> PAS_chr1-1_0237_sp [cytoplasm]. PAS_chr1-1_0237_export sp to cytosol, no gene assigned.
- 8 Ubiquitin_for_Transfer [cytoplasm] + PAS_chr1-1_0237_misf_G5 [endoplasmic reticulum] -> 8 Ubiquitin [cytoplasm] + PAS_chr1-1_0237_misf_G6 [cytoplasm]. PAS_chr1-1_0237_Survaliancecplx formation of misfoled protein_Yos9p_Hrd1p_Hrd3p, no gene assigned.
- PAS_chr1-1_0237_COP_coated [endoplasmic reticulum] -> PAS_chr1-1_0237_COP_coated [cytoplasm]. PAS_chr1-1_0237_COPII_common_ERGLA_Sec12p_Sar1p_Sec23p_Sec24p_Erv29p COPII formation, no gene assigned.
- H2O [cytoplasm] + GTP [cytoplasm] + PAS_chr1-1_0237_COP_coated [cytoplasm] -> H+ [cytoplasm] + Phosphate [cytoplasm] + GDP [cytoplasm] + PAS_chr1-1_0237 [Golgi]. PAS_chr1-1_0237_COPII_common_ERGLA_Ypt1p_Uso1p_Bet3p_Bet5p_Trs20p_Trs23p_Trs31p_Trs33p COPII fusion, no gene assigned.
- 2 H2O [cytoplasm] + 2 GTP [cytoplasm] + PAS_chr1-1_0237_mature [Golgi] -> 2 H+ [cytoplasm] + 2 Phosphate [cytoplasm] + 2 GDP [cytoplasm] + PAS_chr1-1_0237_mature_COPI_G1 [cytoplasm]. PAS chr1-1 0237 mature GLER COPI formation Arf1p Gea2p Rer1p Erd2p Cop1p Sec26p Sec27p Sec21p Ret2p Sec28p Ret3p, no gene assigned.
- PAS_chr1-1_0237_mature_COPI_G1 [cytoplasm] -> PAS_chr1-1_0237_mature [endoplasmic reticulum]. PAS chr1-1 0237 mature GLER COPI uncoating and fission Rer1p Ret2p Cop1p Sec27p Sec21p Bet1p, no gene assigned.
- 6 H2O [cytoplasm] + 6 ATP [cytoplasm] + PAS_chr1-1_0437_translocate_3 [cytoplasm] -> 6 H+ [cytoplasm] + 6 Phosphate [cytoplasm] + 6 ADP [cytoplasm] + PAS_chr1-1_0437 [endoplasmic reticulum]. PAS_chr1-1_0437_Post_translation_PSTA_sec_BIP_NEFS_complex, no gene assigned.
- H2O [cytoplasm] + PAS_chr1-1_0437_translocate_3 [cytoplasm] -> PAS_chr1-1_0437 [endoplasmic reticulum] + PAS_chr1-1_0437_sp [endoplasmic reticulum]. PAS_chr1-1_0437_Signal peptidase, no gene assigned.
- PAS_chr1-1_0437_sp [endoplasmic reticulum] -> PAS_chr1-1_0437_sp [cytoplasm]. PAS_chr1-1_0437_export sp to cytosol, no gene assigned.
- 8 Ubiquitin_for_Transfer [cytoplasm] + PAS_chr1-1_0437_GPI_G6_misf_G5 [endoplasmic reticulum] -> 8 Ubiquitin [cytoplasm] + PAS_chr1-1_0437_GPI_G6_misf_G6 [cytoplasm]. PAS chr1-1 0437 GPI G6 ERADM sec Sbh1p Sss1p Ssh1p Cdc48p Ubx2p Ufd1p Npl4p complex, no gene assigned.
- PAS_chr1-1_0437_GPI_G6_GPI_G1_COP [endoplasmic reticulum] -> PAS_chr1-1_0437_GPI_G6_GPI_G2_COP [cytoplasm]. PAS_chr1-1_0437_GPI_G6_COPII_GPI_ERGLB_Sec13p_Sec31p_Sec16p_Sed4p_Sec5p_Sec17p COPII formation, no gene assigned.
- H2O [cytoplasm] + GTP [cytoplasm] + PAS_chr1-1_0437_GPI_G6_GPI_G2_COP [cytoplasm] -> H+ [cytoplasm] + Phosphate [cytoplasm] + GDP [cytoplasm] + PAS_chr1-1_0437_GPI_G6 [Golgi]. PAS_chr1-1_0437_GPI_G6_COPII_GPI_ERGLB_Ypt1p_Uso1p_Bet3p_Bet5p_Trs20p_Trs23p_Trs31p_Trs33p_complex COPII fusion, no gene assigned.
- 2 H2O [cytoplasm] + 2 GTP [cytoplasm] + PAS_chr1-1_0437_GPI_G6_mature [Golgi] -> 2 H+ [cytoplasm] + 2 Phosphate [cytoplasm] + 2 GDP [cytoplasm] + PAS_chr1-1_0437_GPI_G6_mature_COPI_G1 [cytoplasm]. PAS chr1-1 0437 GPI G6 mature GLER COPI formation Arf1p Gea2p Rer1p Erd2p Cop1p Sec26p Sec27p Sec21p Ret2p Sec28p Ret3p, no gene assigned.
- PAS_chr1-1_0437_GPI_G6_mature_COPI_G1 [cytoplasm] -> PAS_chr1-1_0437_mature [endoplasmic reticulum]. PAS chr1-1 0437 GPI G6 mature GLER COPI uncoating and fission Rer1p Ret2p Cop1p Sec27p Sec21p Bet1p, no gene assigned.
- PAS_chr1-1_0437_mature [endoplasmic reticulum] -> PAS_chr1-1_0437_folding [endoplasmic reticulum membrane]. PAS_chr1-1_0437_GPI_G6_mature_GLER3_final demand, no gene assigned.
- PAS_chr1-1_0437_folding [endoplasmic reticulum membrane] + PAS_chr3_0924_folding [cytoplasm] + PAS_chr3_0343_folding [endoplasmic reticulum membrane] + PAS_chr3_1018_folding [endoplasmic reticulum membrane] + PAS_chr4_0156_folding [endoplasmic reticulum membrane] + PAS_chr2-1_0546_folding [endoplasmic reticulum membrane] + PAS_chr2-2_0475_folding [endoplasmic reticulum] -> sec_Ubc6p_Ubc7p_Yos9p_Hrd1p_Hrd3p_Der1p_Usa1p_complex [endoplasmic reticulum membrane]. sec_Ubc6p_Ubc7p_Yos9p_Hrd1p_Hrd3p_Der1p_Usa1p_complex_formation, no gene assigned.
- PAS_chr1-1_0437_folding [endoplasmic reticulum membrane] + PAS_chr3_0924_folding [cytoplasm] + PAS_chr3_0538_folding [nucleus] -> sec_Ubc6p_Ubc7p_Doa10p_complex [endoplasmic reticulum membrane]. sec_Ubc6p_Ubc7p_Doa10p_complex_formation, no gene assigned.
- PAS_chr1-1_0437_folding [endoplasmic reticulum membrane] + PAS_chr3_0924_folding [cytoplasm] + PAS_chr3_1018_folding [endoplasmic reticulum membrane] + PAS_chr4_0156_folding [endoplasmic reticulum membrane] + PAS_chr2-1_0546_folding [endoplasmic reticulum membrane] -> sec_Ubc6p_Ubc7p_Hrd1p_Hrd3p_Der1p_complex [endoplasmic reticulum membrane]. sec_Ubc6p_Ubc7p_Hrd1p_Hrd3p_Der1p_complex_formation, no gene assigned.
- 3 H2O [cytoplasm] + 3 ATP [cytoplasm] + PAS_chr1-1_0491_translocate_3 [cytoplasm] -> 3 H+ [cytoplasm] + 3 Phosphate [cytoplasm] + 3 ADP [cytoplasm] + PAS_chr1-1_0491 [endoplasmic reticulum]. PAS_chr1-1_0491_Post_translation_PSTA_sec_BIP_NEFS_complex, no gene assigned.
- H2O [cytoplasm] + PAS_chr1-1_0491_translocate_3 [cytoplasm] -> PAS_chr1-1_0491 [endoplasmic reticulum] + PAS_chr1-1_0491_sp [endoplasmic reticulum]. PAS_chr1-1_0491_Signal peptidase, no gene assigned.
- PAS_chr1-1_0491_sp [endoplasmic reticulum] -> PAS_chr1-1_0491_sp [cytoplasm]. PAS_chr1-1_0491_export sp to cytosol, no gene assigned.
- 8 Ubiquitin_for_Transfer [cytoplasm] + PAS_chr1-1_0491_OG_M1_misf_G5 [endoplasmic reticulum] -> 8 Ubiquitin [cytoplasm] + PAS_chr1-1_0491_OG_M1_misf_G6 [cytoplasm]. PAS chr1-1 0491 OG M1 ERADM sec Sbh1p Sss1p Ssh1p Cdc48p Ubx2p Ufd1p Npl4p complex, no gene assigned.
- PAS_chr1-1_0491_OG_M1_misf_G6 [cytoplasm] -> D-Mannose [endoplasmic reticulum] + PAS_chr1-1_0491_misfolding [cytoplasm]. PAS chr1-1 0491 OG M1 ERAD sec Dsk2p Rad23p Png1p Uba1p complex, no gene assigned.
- PAS_chr1-1_0491_OG_M1_COP_coated [endoplasmic reticulum] -> PAS_chr1-1_0491_OG_M1_COP_coated [cytoplasm]. PAS_chr1-1_0491_OG_M1_COPII_common_ERGLA_Sec12p_Sar1p_Sec23p_Sec24p_Erv29p COPII formation, no gene assigned.
- H2O [cytoplasm] + GTP [cytoplasm] + PAS_chr1-1_0491_OG_M1_COP_coated [cytoplasm] -> H+ [cytoplasm] + Phosphate [cytoplasm] + GDP [cytoplasm] + PAS_chr1-1_0491_OG_M1 [Golgi]. PAS_chr1-1_0491_OG_M1_COPII_common_ERGLA_Ypt1p_Uso1p_bug1p_Bet3p_Bet5p_Trs20p_Trs23p_Trs31p_Trs33p COPII fusion, no gene assigned.
- 2 H2O [cytoplasm] + 2 GTP [cytoplasm] + PAS_chr1-1_0491_OG_M1_GOG_G1_mature [Golgi] -> 2 H+ [cytoplasm] + 2 Phosphate [cytoplasm] + 2 GDP [cytoplasm] + PAS_chr1-1_0491_OG_M1_GOG_G1_mature_COPI_G1 [cytoplasm]. PAS chr1-1 0491 OG M1 GOG G1 mature GLER COPI formation Arf1p Gea2p Rer1p Erd2p Cop1p Sec26p Sec27p Sec21p Ret2p Sec28p Ret3p, no gene assigned.
- PAS_chr1-1_0491_OG_M1_GOG_G1_mature_COPI_G1 [cytoplasm] -> PAS_chr1-1_0491_mature [endoplasmic reticulum]. PAS chr1-1 0491 OG M1 GOG G1 mature GLER COPI uncoating and fission Rer1p Ret2p Cop1p Sec27p Sec21p Bet1p, no gene assigned.
- PAS_chr1-1_0491_mature [endoplasmic reticulum] -> PAS_chr1-1_0491_folding [endoplasmic reticulum membrane]. PAS_chr1-1_0491_OG_M1_GOG_G1_mature_GLER3_final demand, no gene assigned.
- 5 H2O [cytoplasm] + 5 ATP [cytoplasm] + PAS_chr1-3_0080_translocate_3 [cytoplasm] -> 5 H+ [cytoplasm] + 5 Phosphate [cytoplasm] + 5 ADP [cytoplasm] + PAS_chr1-3_0080 [endoplasmic reticulum]. PAS_chr1-3_0080_Post_translation_PSTA_sec_BIP_NEFS_complex, no gene assigned.
- H2O [cytoplasm] + PAS_chr1-3_0080_translocate_3 [cytoplasm] -> PAS_chr1-3_0080 [endoplasmic reticulum] + PAS_chr1-3_0080_sp [endoplasmic reticulum]. PAS_chr1-3_0080_Signal peptidase, no gene assigned.
- PAS_chr1-3_0080_sp [endoplasmic reticulum] -> PAS_chr1-3_0080_sp [cytoplasm]. PAS_chr1-3_0080_export sp to cytosol, no gene assigned.
- 8 Ubiquitin_for_Transfer [cytoplasm] + PAS_chr1-3_0080_misf_G5 [endoplasmic reticulum] -> 8 Ubiquitin [cytoplasm] + PAS_chr1-3_0080_misf_G6 [cytoplasm]. PAS_chr1-3_0080_Survaliancecplx formation of misfoled protein_Yos9p_Hrd1p_Hrd3p, no gene assigned.
- PAS_chr1-3_0080_COP_coated [endoplasmic reticulum] -> PAS_chr1-3_0080_COP_coated [cytoplasm]. PAS_chr1-3_0080_COPII_common_ERGLA_Sec12p_Sar1p_Sec23p_Sec24p_Erv29p COPII formation, no gene assigned.
- H2O [cytoplasm] + GTP [cytoplasm] + PAS_chr1-3_0080_COP_coated [cytoplasm] -> H+ [cytoplasm] + Phosphate [cytoplasm] + GDP [cytoplasm] + PAS_chr1-3_0080 [Golgi]. PAS_chr1-3_0080_COPII_common_ERGLA_Ypt1p_Uso1p_Bet3p_Bet5p_Trs20p_Trs23p_Trs31p_Trs33p COPII fusion, no gene assigned.
- 6 H2O [cytoplasm] + 6 ATP [cytoplasm] + PAS_chr1-3_0091_translocate_3 [cytoplasm] -> 6 H+ [cytoplasm] + 6 Phosphate [cytoplasm] + 6 ADP [cytoplasm] + PAS_chr1-3_0091 [endoplasmic reticulum]. PAS_chr1-3_0091_Post_translation_PSTA_sec_BIP_NEFS_complex, no gene assigned.
- H2O [cytoplasm] + PAS_chr1-3_0091_translocate_3 [cytoplasm] -> PAS_chr1-3_0091 [endoplasmic reticulum] + PAS_chr1-3_0091_sp [endoplasmic reticulum]. PAS_chr1-3_0091_Signal peptidase, no gene assigned.
- PAS_chr1-3_0091_sp [endoplasmic reticulum] -> PAS_chr1-3_0091_sp [cytoplasm]. PAS_chr1-3_0091_export sp to cytosol, no gene assigned.
- 8 Ubiquitin_for_Transfer [cytoplasm] + PAS_chr1-3_0091_M9_misf_G5 [endoplasmic reticulum] -> 8 Ubiquitin [cytoplasm] + PAS_chr1-3_0091_M9_misf_G6 [cytoplasm]. PAS_chr1-3_0091_M9_Survaliancecplx formation of misfoled protein_Yos9p_Hrd1p_Hrd3p, no gene assigned.
- PAS_chr1-3_0091_M9_misf_G6 [cytoplasm] -> 4 N-Acetyl-D-glucosamine 1-phosphate [cytoplasm] + 14 D-Mannose [endoplasmic reticulum] + PAS_chr1-3_0091_misfolding [cytoplasm]. PAS chr1-3 0091 M9 ERAD sec Dsk2p Rad23p Png1p Uba1p complex, no gene assigned.
- PAS_chr1-3_0091_M8_COP_coated [endoplasmic reticulum] -> PAS_chr1-3_0091_M8_COP_coated [cytoplasm]. PAS_chr1-3_0091_M8_COPII_common_ERGLA_Sec12p_Sar1p_Sec23p_Sec24p_Erv29p COPII formation, no gene assigned.
- H2O [cytoplasm] + GTP [cytoplasm] + PAS_chr1-3_0091_M8_COP_coated [cytoplasm] -> H+ [cytoplasm] + Phosphate [cytoplasm] + GDP [cytoplasm] + PAS_chr1-3_0091_M8 [Golgi]. PAS_chr1-3_0091_M8_COPII_common_ERGLA_Ypt1p_Uso1p_Bet3p_Bet5p_Trs20p_Trs23p_Trs31p_Trs33p COPII fusion, no gene assigned.
- 2 H2O [cytoplasm] + 2 GTP [cytoplasm] + PAS_chr1-3_0091_M8_GNG_G4_mature [Golgi] -> 2 H+ [cytoplasm] + 2 Phosphate [cytoplasm] + 2 GDP [cytoplasm] + PAS_chr1-3_0091_M8_GNG_G4_mature_COPI_G1 [cytoplasm]. PAS chr1-3 0091 M8 GNG G4 mature GLER COPI formation Arf1p Gea2p Rer1p Erd2p Cop1p Sec26p Sec27p Sec21p Ret2p Sec28p Ret3p, no gene assigned.
- PAS_chr1-3_0091_M8_GNG_G4_mature_COPI_G1 [cytoplasm] -> PAS_chr1-3_0091_mature [endoplasmic reticulum]. PAS chr1-3 0091 M8 GNG G4 mature GLER COPI uncoating and fission Rer1p Ret2p Cop1p Sec27p Sec21p Bet1p, no gene assigned.
- PAS_chr1-3_0161_translocate_2 [cytoplasm] -> PAS_chr1-3_0161 [endoplasmic reticulum]. PAS_chr1-3_0161_Post_translation_PSTB_sec_Get1_Get2_complex, no gene assigned.
- 8 Ubiquitin_for_Transfer [cytoplasm] + PAS_chr1-3_0161_GPI_G6_M9_misf_G5 [endoplasmic reticulum] -> 8 Ubiquitin [cytoplasm] + PAS_chr1-3_0161_GPI_G6_M9_misf_G6 [cytoplasm]. PAS chr1-3 0161 GPI G6 M9 ERADM sec Sbh1p Sss1p Ssh1p Cdc48p Ubx2p Ufd1p Npl4p complex, no gene assigned.
- PAS_chr1-3_0161_GPI_G6_M9_misf_G6 [cytoplasm] -> 2 N-Acetyl-D-glucosamine 1-phosphate [cytoplasm] + 7 D-Mannose [endoplasmic reticulum] + PAS_chr1-3_0161_misfolding [cytoplasm]. PAS chr1-3 0161 GPI G6 M9 ERAD sec Dsk2p Rad23p Png1p Uba1p complex, no gene assigned.
- PAS_chr1-3_0161_GPI_G6_M8_GPI_G1_COP [endoplasmic reticulum] -> PAS_chr1-3_0161_GPI_G6_M8_GPI_G2_COP [cytoplasm]. PAS_chr1-3_0161_GPI_G6_M8_COPII_GPI_ERGLB_Sec13p_Sec31p_Sec16p_Sed4p_Sec5p_Sec17p COPII formation, no gene assigned.
- H2O [cytoplasm] + GTP [cytoplasm] + PAS_chr1-3_0161_GPI_G6_M8_GPI_G2_COP [cytoplasm] -> H+ [cytoplasm] + Phosphate [cytoplasm] + GDP [cytoplasm] + PAS_chr1-3_0161_GPI_G6_M8 [Golgi]. PAS_chr1-3_0161_GPI_G6_M8_COPII_GPI_ERGLB_Ypt1p_Uso1p_Bet3p_Bet5p_Trs20p_Trs23p_Trs31p_Trs33p_complex COPII fusion, no gene assigned.
- 2 H2O [cytoplasm] + 2 GTP [cytoplasm] + PAS_chr1-3_0161_GPI_G6_M8_GNG_G4_mature [Golgi] -> 2 H+ [cytoplasm] + 2 Phosphate [cytoplasm] + 2 GDP [cytoplasm] + PAS_chr1-3_0161_GPI_G6_M8_GNG_G4_mature_COPI_G1 [cytoplasm]. PAS chr1-3 0161 GPI G6 M8 GNG G4 mature GLER COPI formation Arf1p Gea2p Rer1p Erd2p Cop1p Sec26p Sec27p Sec21p Ret2p Sec28p Ret3p, no gene assigned.
- PAS_chr1-3_0161_GPI_G6_M8_GNG_G4_mature_COPI_G1 [cytoplasm] -> PAS_chr1-3_0161_mature [endoplasmic reticulum]. PAS chr1-3 0161 GPI G6 M8 GNG G4 mature GLER COPI uncoating and fission Rer1p Ret2p Cop1p Sec27p Sec21p Bet1p, no gene assigned.
- PAS_chr1-3_0161_mature [endoplasmic reticulum] -> PAS_chr1-3_0161_folding [endoplasmic reticulum membrane]. PAS_chr1-3_0161_GPI_G6_M8_GNG_G4_mature_GLER3_final demand, no gene assigned.
- PAS_chr4_0606_folding [endoplasmic reticulum membrane] + PAS_chr1-1_0180_folding [cytoplasm] + PAS_chr4_0600_folding [cytoplasm] + PAS_chr3_0614_folding [cytoplasm] + PAS_chr1-3_0161_folding [endoplasmic reticulum membrane] + PAS_chr2-2_0453_folding [Golgi membrane] -> sec_Sec12p_Sar1p_Sec23p_Sec24p_Bet1p_Bos1p_complex [endoplasmic reticulum membrane]. sec_Sec12p_Sar1p_Sec23p_Sec24p_Bet1p_Bos1p_complex_formation, no gene assigned.
- PAS_chr4_0606_folding [endoplasmic reticulum membrane] + PAS_chr1-1_0180_folding [cytoplasm] + PAS_chr1-3_0161_folding [endoplasmic reticulum membrane] + PAS_chr2-2_0453_folding [Golgi membrane] + PAS_chr1-1_0048_folding [cytoplasm] + PAS_chr4_0484_folding [cytoplasm] -> sec_Sec12p_Sar1p_Shl23p_Lst1p_Bet1p_Bos1p_complex [endoplasmic reticulum membrane]. sec_Sec12p_Sar1p_Shl23p_Lst1p_Bet1p_Bos1p_complex_formation, no gene assigned.
- PAS_chr4_0606_folding [endoplasmic reticulum membrane] + PAS_chr1-1_0180_folding [cytoplasm] + PAS_chr4_0600_folding [cytoplasm] + PAS_chr3_0614_folding [cytoplasm] + PAS_chr1-3_0161_folding [endoplasmic reticulum membrane] + PAS_chr2-2_0453_folding [Golgi membrane] + PAS_chr2-1_0287_folding [endoplasmic reticulum membrane] -> sec_Sec12p_Sar1p_Sec23p_Sec24p_Erv29p_Bet1p_Bos1p_complex [endoplasmic reticulum membrane]. sec_Sec12p_Sar1p_Sec23p_Sec24p_Erv29p_Bet1p_Bos1p_complex_formation, no gene assigned.

Subsystem: Transport